Pseudomonas putida KT2440 (brsynth/rptools): genome-scale metabolic model of Pseudomonas putida KT2440
File gem.xml.gz in the GitHub repository brsynth/rptools.
Description: Pseudomonas putida KT2440
MNXref Version: 2019/02/13
Processed Date: 2019/05/22
Source Reference: PMID:26476456
Source Link: http://bigg.ucsd.edu

The model has 1058 reactions, 910 metabolites and 746 genes. Metabolites by compartment: cytoplasm 696, periplasmic space 125, extracellular region 89.

Subsystems (reactions, genes):
- kegg:Metabolic pathways: 432, 393
- Reactions with no subsystem: 388, 272
- kegg:Biosynthesis of secondary metabolites: 164, 191
- kegg:Microbial metabolism in diverse environments: 125, 153
- kegg:Biosynthesis of antibiotics: 118, 151
- Exchange and demand reactions: 107, 0
- kegg:Biosynthesis of amino acids: 92, 105
- kegg:Carbon metabolism: 58, 92
- kegg:Purine metabolism: 53, 36
- kegg:Fatty acid metabolism: 49, 19
- kegg:Pyrimidine metabolism: 36, 24
- kegg:Degradation of aromatic compounds: 31, 28
- kegg:Fatty acid degradation: 31, 9
- kegg:2-Oxocarboxylic acid metabolism: 30, 26
- kegg:Porphyrin and chlorophyll metabolism: 30, 29
- seed:Purine conversions: 30, 14
- seed:Purine conversions/dADP to dAMP: 30, 14
- seed:Purine conversions/dGDP to dGMP: 30, 14
- seed:Purine conversions/Adenine to AMP: 29, 14
- seed:Purine conversions/GDP to GTP: 29, 14
- seed:Purine conversions/GMP to Guanine: 29, 13
- seed:Purine conversions/AMP to Hypoxanthine: 28, 14
- seed:Purine conversions/AMP to ADP: 27, 13
- seed:Purine conversions/IMP to AMP: 27, 12
- seed:Purine conversions/IMP to Hypoxanthine: 27, 11
- seed:Purine conversions/GMP to GDP: 26, 13
- seed:Purine conversions/IMP to GMP: 25, 12
- kegg:Glycine, serine and threonine metabolism: 24, 31
- seed:pyrimidine conversions: 24, 12
- seed:pyrimidine conversions/dCMP to dTMP: 24, 12
- seed:pyrimidine conversions/dTMP to Thymine: 24, 12
- seed:pyrimidine conversions/CMP to Uracil: 23, 12
- seed:pyrimidine conversions/CTP to CMP: 23, 12
- seed:pyrimidine conversions/UMP to Uracil: 23, 11
- seed:pyrimidine conversions/UTP to CTP: 23, 12
- seed:pyrimidine conversions/dCTP to dCMP: 23, 12
- kegg:Glyoxylate and dicarboxylate metabolism: 23, 41
- seed:pyrimidine conversions/dTMP to dTTP: 22, 12
- seed:pyrimidine conversions/UMP to UTP: 21, 11
- kegg:Alanine, aspartate and glutamate metabolism: 21, 23
- kegg:Phenylalanine, tyrosine and tryptophan biosynthesis: 20, 24
- kegg:Fatty acid biosynthesis: 20, 11
- kegg:Arginine and proline metabolism: 20, 20
- kegg:Cysteine and methionine metabolism: 20, 17
- kegg:Carbon fixation pathways in prokaryotes: 19, 28
- kegg:Pyruvate metabolism: 19, 29
- kegg:Aminoacyl-tRNA biosynthesis: 19, 23
- kegg:Xylene degradation: 18, 15
- kegg:Fatty acid elongation: 18, 5
- kegg:Benzoate degradation: 18, 30
- kegg:Arginine biosynthesis: 17, 19
- seed:Coenzyme B12 biosynthesis: 17, 16
- seed:Fatty Acid Biosynthesis FASII: 17, 6
- seed:Fatty Acid Biosynthesis FASII/AcetylCoA to MalonylCoA: 17, 6
- kegg:Lysine degradation: 16, 13
- seed:Coenzyme B12 biosynthesis/Uroporphyrinogen III to Coenzyme B12 aerobic: 16, 16
- seed:Coenzyme B12 biosynthesis/Uroporphyrinogen III to Coenzyme B12 anaerobic: 16, 15
- seed:Arginine and Ornithine Degradation: 15, 18
- seed:Arginine and Ornithine Degradation/Ornithine to Glutamate: 15, 18
- kegg:Methane metabolism: 15, 22
- kegg:Valine, leucine and isoleucine degradation: 14, 8
- seed:Arginine and Ornithine Degradation/CarbamoylP to Ammonia: 14, 18
- seed:Arginine and Ornithine Degradation/Glutamate to Oxoglutarate: 14, 18
- seed:Arginine and Ornithine Degradation/Ornithine to Putrescine: 14, 18
- seed:Heme and Siroheme Biosynthesis: 14, 12
- seed:Heme and Siroheme Biosynthesis/Aminolevulinate to Uroporphyrinogen III: 14, 12
- seed:Heme and Siroheme Biosynthesis/Glutamate to Aminolevulinate: 14, 12
- seed:Heme and Siroheme Biosynthesis/Glycine to Aminolevulinate: 14, 12
- seed:Heme and Siroheme Biosynthesis/Uroporphyrinogen III to Heme: 14, 12
- seed:Heme and Siroheme Biosynthesis/Uroporphyrinogen III to Protoporphyrin: 14, 12
- seed:Heme and Siroheme Biosynthesis/Uroporphyrinogen III to Siroheme: 14, 12
- kegg:Nicotinate and nicotinamide metabolism: 14, 9
- kegg:Histidine metabolism: 13, 14
- kegg:Valine, leucine and isoleucine biosynthesis: 13, 10
- seed:Arginine and Ornithine Degradation/Putrescine to Aminobutanal: 13, 17
- kegg:Butanoate metabolism: 13, 18
- metacyc:heterolactic fermentation: 13, 14
- seed:Arginine and Ornithine Degradation/Arginine to Glutamate: 12, 16
- seed:Arginine and Ornithine Degradation/Arginine to Ornithine: 12, 16
- seed:Arginine and Ornithine Degradation/Ornithine to Proline: 12, 16
- kegg:Pantothenate and CoA biosynthesis: 11, 12
- seed:Lysine degradation: 11, 7
- seed:Lysine degradation/Lysine to Aminoadipate: 11, 7
- seed:Isoprenoid Biosynthesis: 11, 11
- seed:Isoprenoid Biosynthesis/AcetylCoA to AcetoacetylCoA: 11, 11
- seed:Isoprenoid Biosynthesis/FarnesylPP to UndecaprenylPP: 11, 11
- seed:Isoprenoid Biosynthesis/IsopentenylPP to DimethylallylPP: 11, 11
- kegg:One carbon pool by folate: 11, 14
- seed:TCA Cycle: 11, 17
- seed:TCA Cycle/AcetylCoA and Oxaloacetate to Oxaloacetate: 11, 17
- seed:TCA Cycle/AcetylCoA and Oxaloacetate to Oxoglutarate: 11, 17
- seed:TCA Cycle/AcetylCoA and Oxaloacetate to SuccinylCoA: 11, 17
- seed:TCA Cycle/Fumarate to Oxaloacetate: 11, 17
- seed:TCA Cycle/Oxaloacetate to Succinate: 11, 17
- seed:TCA Cycle/Oxaloacetate to SuccinylCoA: 11, 17
- seed:TCA Cycle/SuccinylCoA to Oxaloacetate: 11, 17
- seed:Entner-Doudoroff Pathway: 11, 10
- seed:Entner-Doudoroff Pathway/Gluconate to Glyceraldehyde3P and Pyruvate: 11, 10
- seed:Entner-Doudoroff Pathway/Gluconate to Phosphogluconate: 11, 10
- seed:Entner-Doudoroff Pathway/Glucose to Phosphogluconate: 11, 10
- seed:Entner-Doudoroff Pathway/Phosphogluconate to Glyceraldehyde3P and Pyruvate: 11, 10
- kegg:Pentose phosphate pathway: 10, 10
- kegg:Terpenoid backbone biosynthesis: 10, 10
- seed:Isoprenoid Biosynthesis/GeranylPP and IsopentenylPP to FarnesylPP: 10, 10
- seed:Isoprenoid Biosynthesis/IsopentenylPP and DimethylallylPP to GeranylPP: 10, 10
- seed:Isoprenoid Biosynthesis/Pyruvate and Glyceraldehyde3P to DimethylallylPP: 10, 10
- seed:Isoprenoid Biosynthesis/Pyruvate and Glyceraldehyde3P to IsopentenylPP: 10, 10
- seed:Arginine and Ornithine Degradation/Arginine to Putrescine: 10, 13
- kegg:Carbon fixation in photosynthetic organisms: 10, 9
- metacyc:mixed acid fermentation: 10, 13
- seed:Methionine Biosynthesis: 10, 11
- seed:Methionine Biosynthesis/Adenosylmethionine to Homocysteine: 10, 11
- seed:Methionine Biosynthesis/Homocysteine to Methionine: 10, 11
- seed:Methionine Biosynthesis/Homoserine to Homocysteine using Sulfhydrylation: 10, 11
- seed:Methionine Biosynthesis/Methionine to Adenosylmethionine: 10, 11
- kegg:Glycolysis / Gluconeogenesis: 10, 16
- kegg:Glutathione metabolism: 10, 12
- seed:Branched-Chain Amino Acid Biosynthesis: 9, 7
- seed:Branched-Chain Amino Acid Biosynthesis/Oxoisovalerate to Leucine: 9, 7
- seed:Lysine degradation/Aminopentanoate to Glutarate: 9, 7
- seed:Lysine degradation/Lysine to Aminopentanoate: 9, 7
- kegg:Propanoate metabolism: 9, 15
- seed:Isoprenoid Biosynthesis/AcetylCoA and AcetoacetylCoA to IsopentenylPP: 9, 8
- seed:Glutamine, Glutamate, Aspartate and Asparagine Biosynthesis: 9, 10
- seed:Glutamine, Glutamate, Aspartate and Asparagine Biosynthesis/Aspartate to Asparagine: 9, 10
- seed:Glutamine, Glutamate, Aspartate and Asparagine Biosynthesis/Fumarate to Aspartate: 9, 10
- seed:Glutamine, Glutamate, Aspartate and Asparagine Biosynthesis/Oxaloacetate to Aspartate: 9, 10
- seed:Glutamine, Glutamate, Aspartate and Asparagine Biosynthesis/Oxoglutarate to Glutamate: 9, 10
- kegg:Lysine biosynthesis: 9, 10
- seed:Lysine Biosynthesis DAP Pathway: 9, 11
- seed:Lysine Biosynthesis DAP Pathway/Aspartate to Diaminoheptanedioate: 9, 11
- seed:Lysine Biosynthesis DAP Pathway/Diaminoheptanedioate to Lysine: 9, 11
- seed:Glycolysis and Gluconeogenesis: 9, 10
- seed:Glycolysis and Gluconeogenesis/Fructose16BP to Pyruvate: 9, 10
- seed:Glycolysis and Gluconeogenesis/Fructose6P to Pyruvate: 9, 10
- seed:Glycolysis and Gluconeogenesis/Glucose6P to Pyruvate: 9, 10
- seed:Glycolysis and Gluconeogenesis/Glucose to Glucose6P: 9, 10
- seed:Glycolysis and Gluconeogenesis/Glucose to Glycerate3P: 9, 10
- seed:Glycolysis and Gluconeogenesis/Glucose to GlyceroneP: 9, 10
- seed:Glycolysis and Gluconeogenesis/Glucose to Phosphoenolpyruvate: 9, 10
- seed:Glycolysis and Gluconeogenesis/Glucose to Pyruvate: 9, 10
- seed:Glycolysis and Gluconeogenesis/Glyceraldehyde3P to Pyruvate: 9, 10
- seed:Glycolysis and Gluconeogenesis/Phosphoenolpyruvate to Glucose6P: 9, 10
- seed:Glycolysis and Gluconeogenesis/Pyruvate to Phosphoenolpyruvate: 9, 10
- seed:Methionine Biosynthesis/Serine to Cysteine: 9, 10
- seed:Chorismate Synthesis: 9, 12
- seed:Chorismate Synthesis/Erythrose4P and Phosphoenolpyruvate to Chorismate: 9, 12
- metacyc:adenosine nucleotides degradation I: 9, 6
- metacyc:L-arginine biosynthesis II (acetyl cycle): 9, 11
- seed:Arginine Biosynthesis extended: 9, 10
- seed:Arginine Biosynthesis extended/Glutamate to Arginine: 9, 10
- seed:Tryptophan synthesis: 8, 8
- seed:Tryptophan synthesis/Chorismate to Tryptophan: 8, 8
- metacyc:L-histidine biosynthesis: 8, 9
- seed:Histidine Biosynthesis: 8, 9
- seed:Histidine Biosynthesis/PRPP to Histidine and AICAR: 8, 9
- metacyc:superpathway of pyrimidine deoxyribonucleotides de novo biosynthesis (E. coli): 8, 6
- seed:Branched-Chain Amino Acid Biosynthesis/Oxoisovalerate to Valine: 8, 7
- seed:Branched-Chain Amino Acid Biosynthesis/Pyruvate to Oxoisovalerate: 8, 7
- seed:Branched-Chain Amino Acid Biosynthesis/Threonine and Pyruvate to Isoleucine: 8, 7
- metacyc:Bifidobacterium shunt: 8, 8
- metacyc:gluconeogenesis I: 8, 8
- seed:Glycolysis and Gluconeogenesis/GlyceroneP to Pyruvate: 8, 9
- seed:Methionine Biosynthesis/Homoserine to Homocysteine using Cysteine: 8, 10
- seed:Peptidoglycan Biosynthesis 2: 8, 9
- seed:Peptidoglycan Biosynthesis 2/UDP N acetylglucosamine to UDP N acetylmuramate: 8, 9
- seed:Peptidoglycan Biosynthesis 2/UDP N acetylmuramate to UDP N acetylmuramoyl plus more: 8, 9
- seed:Glyoxylate bypass: 8, 9
- seed:Glyoxylate bypass/AcetylCoA and Glyoxylate to Oxaloacetate: 8, 9
- seed:Pyruvate metabolism II: 8, 13
- seed:Pyruvate metabolism II/ acetyl-CoA, acetogenesis from pyruvate/Acetaldehyde to AcetylCoA: 8, 13
- seed:Pyruvate metabolism II/ acetyl-CoA, acetogenesis from pyruvate/Acetate to AcetylCoA: 8, 13
- seed:Pyruvate metabolism II/ acetyl-CoA, acetogenesis from pyruvate/Pyruvate to AcetylCoA: 8, 13
- kegg:Riboflavin metabolism: 8, 9
- metacyc:pyrimidine deoxyribonucleotides de novo biosynthesis I: 7, 5
- metacyc:pyrimidine deoxyribonucleotides de novo biosynthesis III: 7, 5
- seed:Leucine Degradation and HMG-CoA Metabolism: 7, 7
- seed:Leucine Degradation and HMG-CoA Metabolism/IsovalerylCoA to AcetoacetylCoA and AcetylCoA: 7, 7
- seed:Leucine Degradation and HMG-CoA Metabolism/Leucine to IsovalerylCoA: 7, 7
- seed:De Novo Pyrimidine Synthesis: 7, 8
- seed:De Novo Pyrimidine Synthesis/Glutamine to CarbamoylP: 7, 8
- seed:Glutamine, Glutamate, Aspartate and Asparagine Biosynthesis/Glutamate to Glutamine: 7, 8
- seed:Glutamine, Glutamate, Aspartate and Asparagine Biosynthesis/Glutamine to Glutamate: 7, 8
- metacyc:pyruvate fermentation to hexanol (engineered): 7, 6
- metacyc:L-lysine biosynthesis I: 7, 9
- kegg:Vitamin B6 metabolism: 7, 6
- metacyc:glycolysis I (from glucose 6-phosphate): 7, 8
- metacyc:glycolysis II (from fructose 6-phosphate): 7, 8
- seed:Glutamine, Glutamate, Aspartate and Asparagine Biosynthesis/Glutamate racemase: 7, 8
- metacyc:cob(II)yrinate a,c-diamide biosynthesis II (late cobalt incorporation): 7, 7
- kegg:Citrate cycle (TCA cycle): 7, 10
- metacyc:gluconeogenesis III: 7, 7
- metacyc:partial TCA cycle (obligate autotrophs): 7, 11
- seed:Folate Biosynthesis: 7, 8
- seed:Folate Biosynthesis/Dihydrofolate to Tetrahydrofolate: 7, 8
- seed:Folate Biosynthesis/Folate to Tetrahydrofolate: 7, 8
- seed:Folate Biosynthesis/GTP and Chorismate to Tetrahydrofolate: 7, 8
- seed:Common Pathway For Synthesis of Aromatic Compounds (DAHP synthase to chorismate): 7, 11
- seed:Common Pathway For Synthesis of Aromatic Compounds (DAHP synthase to chorismate)/Erythrose4P and Phosphoenolpyruvate to Chorismate: 7, 11
- seed:Riboflavin, FMN and FAD metabolism: 7, 8
- seed:Riboflavin, FMN and FAD metabolism/FMN to FAD: 7, 8
- seed:Riboflavin, FMN and FAD metabolism/GTP and Ribulose5P to Riboflavin: 7, 8
- seed:Riboflavin, FMN and FAD metabolism/Riboflavin to FMN: 7, 8
- kegg:Sulfur metabolism: 7, 11
- metacyc:glycolysis III (from glucose): 7, 8
- metacyc:L-arginine biosynthesis III (via N-acetyl-L-citrulline): 7, 9
- metacyc:L-tryptophan biosynthesis: 6, 7
- kegg:Tyrosine metabolism: 6, 7
- seed:De Novo Pyrimidine Synthesis/CarbamoylP and PRPP to UMP: 6, 7
- metacyc:methylerythritol phosphate pathway I: 6, 6
- metacyc:methylerythritol phosphate pathway II: 6, 6
- seed:Pyridoxin (Vitamin B6) Biosynthesis: 6, 6
- seed:Pyridoxin (Vitamin B6) Biosynthesis/Erythrose4P and Deoxyxylulose5P to Pyridoxal5P: 6, 6
- seed:Pyridoxin (Vitamin B6) Biosynthesis/Glyceraldehyde3P and Pyruvate to Deoxyxylulose5P: 6, 6
- seed:Pyridoxin (Vitamin B6) Biosynthesis/Pyridoxal to Pyridoxal5P: 6, 6
- seed:Pyridoxin (Vitamin B6) Biosynthesis/Pyridoxamine to Pyridoxal5P: 6, 6
- seed:Pyridoxin (Vitamin B6) Biosynthesis/Pyridoxine to Pyridoxal5P: 6, 6
- seed:Pyridoxin (Vitamin B6) Biosynthesis/Ribulose5P and Glyceraldehyde3P to Pyridoxal5P: 6, 6
- kegg:Folate biosynthesis: 6, 6
- seed:Threonine and Homoserine Biosynthesis: 6, 6
- seed:Threonine and Homoserine Biosynthesis/Aspartate to Homoserine: 6, 6
- seed:Threonine and Homoserine Biosynthesis/Homoserine to Threonine: 6, 6
- seed:Threonine and Homoserine Biosynthesis/Oxaloacetate to Homoserine: 6, 6
- metacyc:superpathway of glucose and xylose degradation: 6, 7
- seed:Fermentations: 6, 5
- seed:Pyruvate metabolism I: 6, 7
- seed:Pyruvate metabolism I/ anaplerotic reactions, PEP/Malate to Pyruvate: 6, 7
- seed:Pyruvate metabolism I/ anaplerotic reactions, PEP/Oxaloacetate to Phosphoenolpyruvate: 6, 7
- seed:Pyruvate metabolism I/ anaplerotic reactions, PEP/Pyruvate to Malate: 6, 7
- metacyc:UDP-N-acetylmuramoyl-pentapeptide biosynthesis I (meso-diaminopimelate containing): 6, 7
- metacyc:UDP-N-acetylmuramoyl-pentapeptide biosynthesis II (lysine-containing): 6, 7
- metacyc:TCA cycle I (prokaryotic): 6, 12
- metacyc:TCA cycle II (plants and fungi): 6, 12
- metacyc:TCA cycle IV (2-oxoglutarate decarboxylase): 6, 9
- metacyc:methylaspartate cycle: 6, 10
- seed:Coenzyme A Biosynthesis: 6, 8
- seed:Coenzyme A Biosynthesis/Aspartate and Oxoisovalerate to Pantothenate: 6, 8
- seed:Coenzyme A Biosynthesis/Pantetheine to CoA: 6, 8
- seed:Coenzyme A Biosynthesis/Pantothenate to CoA: 6, 8
- kegg:Amino sugar and nucleotide sugar metabolism: 6, 5
- kegg:Peptidoglycan biosynthesis: 6, 7
- seed:De Novo Pyrimidine Synthesis/Uracil and PRPP to UMP: 6, 7
- metacyc:L-leucine biosynthesis: 6, 5
- seed:Protocatechuate branch of beta-ketoadipate pathway: 6, 9
- seed:Protocatechuate branch of beta-ketoadipate pathway/OxoadipylCoA to AcetylCoA and SuccinylCoA: 6, 9
- seed:Protocatechuate branch of beta-ketoadipate pathway/Protocatechuate to OxoadipylCoA: 6, 9
- seed:NAD and NADP cofactor biosynthesis global: 6, 6
- seed:NAD and NADP cofactor biosynthesis global/Aspartate and PRPP to NAD: 6, 6
- seed:NAD and NADP cofactor biosynthesis global/NAD to NADP: 6, 6
- seed:NAD and NADP cofactor biosynthesis global/Ribosylnicotinamide to NAD: 6, 6
- seed:NAD and NADP cofactor biosynthesis global/Tryptophan and PRPP to NAD: 6, 6
- metacyc:palmitate biosynthesis I (animals and fungi): 6, 3
- metacyc:palmitate biosynthesis II (bacteria and plants): 6, 5
- seed:Glycerolipid and Glycerophospholipid Metabolism in Bacteria: 6, 4
- seed:Glycerolipid and Glycerophospholipid Metabolism in Bacteria/Diacylglycerol3P to Cardiolipin: 6, 4
- seed:Glycerolipid and Glycerophospholipid Metabolism in Bacteria/Diacylglycerol3P to Phosphatidylethanolamine: 6, 4
- seed:Glycerolipid and Glycerophospholipid Metabolism in Bacteria/Diacylglycerol to Diacylglycerol3P: 6, 4
- seed:Glycerolipid and Glycerophospholipid Metabolism in Bacteria/Glycerate3P to Diacylglycerol3P: 6, 4
- seed:Glycerolipid and Glycerophospholipid Metabolism in Bacteria/GlyceroneP to Diacylglycerol3P: 6, 4
- kegg:Phenylalanine metabolism: 6, 7
- metacyc:gluconeogenesis II (Methanobacterium thermoautotrophicum): 6, 6
- metacyc:glycerol degradation to butanol: 6, 7
- metacyc:glycolysis IV (plant cytosol): 6, 7
- metacyc:(8E,10E)-dodeca-8,10-dienol biosynthesis: 6, 4
- metacyc:L-tyrosine degradation I: 5, 6
- metacyc:3-hydroxypropanoate/4-hydroxybutanate cycle: 5, 10
- metacyc:UMP biosynthesis I: 5, 6
- metacyc:UMP biosynthesis II: 5, 6
- metacyc:UMP biosynthesis III: 5, 6
- metacyc:pyridoxal 5'-phosphate biosynthesis I: 5, 5
- metacyc:L-arginine degradation II (AST pathway): 5, 6
- kegg:D-Glutamine and D-glutamate metabolism: 5, 5
- metacyc:L-citrulline biosynthesis: 5, 5
- seed:Gamma-aminobutyrate (GABA) shunt: 5, 6
- seed:Gamma-aminobutyrate (GABA) shunt/Aminobutanal to Succinate semialdehyde: 5, 6
- seed:Gamma-aminobutyrate (GABA) shunt/Succinate semialdehyde to CrotonoylCoA: 5, 6
- seed:Gamma-aminobutyrate (GABA) shunt/Succinate semialdehyde to Succinate: 5, 6
- kegg:Synthesis and degradation of ketone bodies: 5, 7
- kegg:Aminobenzoate degradation: 5, 6
- metacyc:anaerobic energy metabolism (invertebrates, cytosol): 5, 5
- seed:Calvin-Benson cycle: 5, 5
- seed:Calvin-Benson cycle/Glyceraldehyde3P to Ribulose15BP: 5, 5
- seed:Pentose phosphate pathway: 5, 4
- seed:Pentose phosphate pathway/Glucose6P to Erythrose4P and Fructose6P: 5, 4
- seed:Pentose phosphate pathway/Glucose6P to Glyceraldehyde3P and Fructose6P: 5, 4
- seed:Pentose phosphate pathway/Glucose6P to PRPP: 5, 4
- seed:Pentose phosphate pathway/Glucose6P to Ribulose5P: 5, 4
- seed:Pentose phosphate pathway/Glucose6P to Sedoheptulose7P and Glyceraldehyde3P: 5, 4
- seed:Pentose phosphate pathway/Glucose6P to Xylulose5P: 5, 4
- seed:Pentose phosphate pathway/Phosphogluconate to Glyceraldehyde3P and Fructose6P: 5, 4
- metacyc:superpathway of fermentation (Chlamydomonas reinhardtii): 5, 4
- seed:Fermentations/ Lactate/Fructose6P to Acetate and Erythrose4P: 5, 4
- seed:Fermentations/ Lactate/Fructose6P to Ethanol and Erythrose4P: 5, 4
- seed:Fermentations/ Lactate/Pyruvate to Lactate: 5, 4
- seed:Fermentations/ Lactate/Xylulose5P to Acetate and Glyceraldehyde3P: 5, 4
- seed:Fermentations/ Lactate/Xylulose5P to Ethanol and Glyceraldehyde3P: 5, 4
- metacyc:reductive TCA cycle I: 5, 9
- seed:Pyruvate metabolism I/ anaplerotic reactions, PEP/Oxaloacetate to Pyruvate: 5, 5
- seed:Pyruvate metabolism I/ anaplerotic reactions, PEP/Phosphoenolpyruvate to Oxaloacetate: 5, 5
- metacyc:L-isoleucine degradation I: 5, 5
- metacyc:C4 photosynthetic carbon assimilation cycle, NAD-ME type: 5, 3
- metacyc:TCA cycle III (animals): 5, 9
- seed:Glyoxylate bypass/AcetylCoA and Oxaloacetate to Succinate and Glyoxylate: 5, 5
- metacyc:nicotinate degradation I: 5, 0
- metacyc:nicotine degradation II (pyrrolidine pathway): 5, 1
- kegg:Nitrogen metabolism: 5, 6
- metacyc:flavin biosynthesis I (bacteria and plants): 5, 4
- metacyc:2-methylcitrate cycle I: 5, 5
- metacyc:L-histidine degradation II: 5, 5
- seed:Histidine Degradation: 5, 5
- seed:Histidine Degradation/Histidine to Glutamate: 5, 5
- seed:Isoleucine degradation: 5, 3
- seed:Isoleucine degradation/Isoleucine to MethylbutanoylCoA: 5, 3
- seed:Isoleucine degradation/MethylbutanoylCoA to PropanoylCoA: 5, 3
- metacyc:L-leucine degradation I: 5, 6
- metacyc:purine nucleobases degradation I (anaerobic): 5, 10
- metacyc:purine nucleobases degradation II (anaerobic): 5, 11
- seed:Fermentations/ Mixed acid/Phosphoenolpyruvate to Oxaloacetate: 5, 4
- seed:Fermentations/ Mixed acid/Pyruvate to Acetate and Formate: 5, 4
- seed:Fermentations/ Mixed acid/Pyruvate to Ethanol and Formate: 5, 4
- seed:Catechol branch of beta-ketoadipate pathway: 5, 7
- seed:Catechol branch of beta-ketoadipate pathway/Catechol to OxoadipylCoA: 5, 7
- seed:NAD and NADP cofactor biosynthesis global/Nicotinamide and PRPP to NAD: 5, 5
- seed:NAD and NADP cofactor biosynthesis global/Nicotinate and PRPP to NAD: 5, 5
- metacyc:UTP and CTP dephosphorylation I: 5, 3
- metacyc:guanosine nucleotides degradation II: 5, 6
- metacyc:chorismate biosynthesis from 3-dehydroquinate: 5, 8
- metacyc:1-butanol autotrophic biosynthesis (engineered): 5, 9
- seed:The Tartronate Semialdehyde Hub: 5, 5
- seed:The Tartronate Semialdehyde Hub/Tartrate to Oxaloacetate: 5, 5
- metacyc:adenosylcobalamin biosynthesis from cobyrinate a,c-diamide II: 5, 6
- metacyc:NAD biosynthesis I (from aspartate): 5, 5
- metacyc:3-methylbutanol biosynthesis (engineered): 5, 4
- seed:Proline Synthesis: 5, 4
- seed:Proline Synthesis/Glutamate to Proline: 5, 4
- metacyc:adenosine nucleotides degradation II: 5, 5
- metacyc:L-ornithine biosynthesis I: 5, 6
- metacyc:pyrimidine deoxyribonucleotide phosphorylation: 4, 3
- metacyc:pyrimidine deoxyribonucleotides biosynthesis from CTP: 4, 4
- metacyc:pyrimidine deoxyribonucleotides de novo biosynthesis IV: 4, 4
- metacyc:L-valine biosynthesis: 4, 5
- seed:Valine degradation: 4, 3
- seed:Valine degradation/IsobutyrylCoA to Methylmalonate semialdehyde: 4, 3
- seed:Valine degradation/Methylmalonate semialdehyde to PropanoylCoA: 4, 3
- seed:Valine degradation/Valine to IsobutyrylCoA: 4, 3
- metacyc:pyrimidine deoxyribonucleotides de novo biosynthesis II: 4, 4
- metacyc:TCA cycle VIII (helicobacter): 4, 8
- metacyc:ketolysis: 4, 6
- metacyc:tetrapyrrole biosynthesis I (from glutamate): 4, 5
- metacyc:L-lysine biosynthesis II: 4, 6
- metacyc:L-lysine biosynthesis VI: 4, 6
- metacyc:ppGpp biosynthesis: 4, 4
- metacyc:Rubisco shunt: 4, 5
- metacyc:formaldehyde assimilation III (dihydroxyacetone cycle): 4, 4
- seed:Calvin-Benson cycle/Ribulose15BP to Glyceraldehyde3P: 4, 4
- kegg:Tryptophan metabolism: 4, 6
- metacyc:L-glutamate degradation V (via hydroxyglutarate): 4, 6
- metacyc:crotonate fermentation (to acetate and cyclohexane carboxylate): 4, 6
- metacyc:glutaryl-CoA degradation: 4, 6
- metacyc:pyruvate fermentation to butanoate: 4, 6
- metacyc:pyruvate fermentation to butanol I: 4, 6
- metacyc:pyruvate fermentation to butanol II (engineered): 4, 6
- seed:Acetyl-CoA fermentation to Butyrate: 4, 6
- seed:Acetyl-CoA fermentation to Butyrate/AcetylCoA to CrotonoylCoA: 4, 6
- seed:Acetyl-CoA fermentation to Butyrate/ButanoylCoA to Butanoate: 4, 6
- seed:Acetyl-CoA fermentation to Butyrate/CrotonoylCoA to ButanoylCoA: 4, 6
- seed:Ribonucleotide reduction: 4, 2
- seed:Ribonucleotide reduction/ADP to dADP: 4, 2
- seed:Ribonucleotide reduction/ATP to dATP: 4, 2
- seed:Ribonucleotide reduction/CTP to dCTP: 4, 2
- seed:Ribonucleotide reduction/GDP to dGDP: 4, 2
- seed:Ribonucleotide reduction/GTP to dGTP: 4, 2
- seed:De Novo Purine Biosynthesis: 4, 4
- seed:De Novo Purine Biosynthesis/AICAR to IMP: 4, 4
- seed:De Novo Purine Biosynthesis/AIR to IMP: 4, 4
- seed:De Novo Purine Biosynthesis/PRPP to AIR: 4, 4
- seed:De Novo Purine Biosynthesis/Ribose5P to PRPP: 4, 4
- metacyc:adenosine ribonucleotides de novo biosynthesis: 4, 11
- metacyc:glyoxylate cycle: 4, 5
- metacyc:incomplete reductive TCA cycle: 4, 7
- metacyc:reductive TCA cycle II: 4, 8
- metacyc:nicotine degradation III (VPP pathway): 4, 0
- seed:Quinate degradation: 4, 7
- seed:Quinate degradation/Quinate to Protocatechuate: 4, 7
- metacyc:coenzyme A biosynthesis II (mammalian): 4, 4
- metacyc:flavin biosynthesis III (fungi): 4, 3
- metacyc:2-methylcitrate cycle II: 4, 4
- metacyc:L-isoleucine biosynthesis IV: 4, 5
- kegg:Phenylpropanoid biosynthesis: 4, 2
- metacyc:chitin degradation to ethanol: 4, 5
- metacyc:ethanol degradation II: 4, 9
- metacyc:L-isoleucine biosynthesis I (from threonine): 4, 5
- metacyc:L-isoleucine biosynthesis III: 4, 5
- seed:Methylcitrate cycle: 4, 4
- seed:Methylcitrate cycle/Propanoate to PropanoylCoA: 4, 4
- seed:Methylcitrate cycle/PropanoylCoA to Succinate: 4, 4
- metacyc:L-lysine fermentation to acetate and butanoate: 4, 4
- metacyc:acetylene degradation: 4, 3
- metacyc:urate biosynthesis/inosine 5'-phosphate degradation: 4, 5
- metacyc:guanosine nucleotides degradation I: 4, 5
- metacyc:guanosine nucleotides degradation III: 4, 5
- metacyc:Entner-Doudoroff pathway III (semi-phosphorylative): 4, 5
- metacyc:ethylene biosynthesis V (engineered): 4, 5
- metacyc:glycolysis V (Pyrococcus): 4, 5
- metacyc:photosynthetic 3-hydroxybutanoate biosynthesis (engineered): 4, 8
- metacyc:ketogenesis: 4, 5
- kegg:Glycerolipid metabolism: 4, 2
- metacyc:guanosine ribonucleotides de novo biosynthesis: 4, 4
- kegg:beta-Alanine metabolism: 4, 3
- metacyc:L-lysine degradation V: 4, 1
- seed:Polyamine Metabolism: 4, 3
- seed:Polyamine Metabolism/Putrescine to Spermidine: 4, 3
- metacyc:TCA cycle VII (acetate-producers): 4, 9
- metacyc:purine deoxyribonucleosides salvage: 4, 3
- seed:Glutathione Redox Metabolism: 4, 6
- seed:Glutathione Redox Metabolism/Glutamate and Cysteine and Glycine to Glutathione: 4, 6
- seed:Glutathione Redox Metabolism/Glutathione disulfide to Glutathione: 4, 6
- seed:Glutathione Redox Metabolism/H2O2 to H2O by Glutathione: 4, 6
- metacyc:L-arginine biosynthesis I (via L-ornithine): 4, 6
- metacyc:L-arginine biosynthesis IV (archaebacteria): 4, 6
- kegg:Tropane, piperidine and pyridine alkaloid biosynthesis: 4, 1
- kegg:Carbapenem biosynthesis: 4, 3
- metacyc:anaerobic energy metabolism (invertebrates, mitochondrial): 4, 10
- kegg:Thiamine metabolism: 3, 2
- metacyc:toluene degradation to benzoate: 3, 4
- kegg:Ubiquinone and other terpenoid-quinone biosynthesis: 3, 4
- metacyc:m-xylene degradation to m-toluate: 3, 4
- kegg:Glucosinolate biosynthesis: 3, 1
- metacyc:L-valine degradation I: 3, 5
- seed:Alanine biosynthesis: 3, 2
- seed:Alanine biosynthesis/Cysteine to L Alanine: 3, 2
- seed:Alanine biosynthesis/L Alanine to D Alanine: 3, 2
- seed:Alanine biosynthesis/Pyruvate to L Alanine: 3, 2
- metacyc:fatty acid biosynthesis initiation I: 3, 6
- kegg:Toluene degradation: 3, 3
- metacyc:ectoine biosynthesis: 3, 4
- metacyc:norspermidine biosynthesis: 3, 4
- metacyc:octanoyl-[acyl-carrier protein] biosynthesis (mitochondria, yeast): 3, 6
- metacyc:tetrapyrrole biosynthesis II (from glycine): 3, 4
- metacyc:L-lysine biosynthesis III: 3, 4
- seed:Pyruvate Alanine Serine Interconversions: 3, 6
- seed:Pyruvate Alanine Serine Interconversions/Aminoisobutanoate to Methylmalonate semialdehyde: 3, 6
- seed:Pyruvate Alanine Serine Interconversions/D Alanine to L Alanine: 3, 6
- seed:Pyruvate Alanine Serine Interconversions/L Alanine to Pyruvate: 3, 6
- seed:Pyruvate Alanine Serine Interconversions/Pyruvate to D Alanine: 3, 6
- seed:Pyruvate Alanine Serine Interconversions/Pyruvate to Serine: 3, 6
- seed:Pyruvate Alanine Serine Interconversions/beta Alanine to Malonate semialdehyde: 3, 6
- seed:Stringent Response, (p)ppGpp metabolism: 3, 3
- seed:Stringent Response, (p)ppGpp metabolism/GDP to ppGpp: 3, 3
- seed:Stringent Response, (p)ppGpp metabolism/GTP to ppGpp: 3, 3
- seed:Stringent Response, (p)ppGpp metabolism/ppGpp to GDP: 3, 3
- metacyc:Calvin-Benson-Bassham cycle: 3, 3
- metacyc:gallate degradation III (anaerobic): 3, 3
- seed:Polyhydroxybutyrate metabolism: 3, 4
- seed:Polyhydroxybutyrate metabolism/Acetoacetate to R 3 HydroxybutanoylCoA: 3, 4
- seed:Polyhydroxybutyrate metabolism/CrotonoylCoA to R 3 HydroxybutanoylCoA: 3, 4
- seed:Polyhydroxybutyrate metabolism/Hydroxybutanoyloxybutanoate to Acetoacetate: 3, 4
- seed:Polyhydroxybutyrate metabolism/Polyhydroxybutyrate depolymerization: 3, 4
- seed:Polyhydroxybutyrate metabolism/Polyhydroxybutyrate polymerization: 3, 4
- seed:Polyhydroxybutyrate metabolism/S 3 HydroxybutanoylCoA to R 3 HydroxybutanoylCoA: 3, 4
- metacyc:pentose phosphate pathway (oxidative branch) I: 3, 3
- metacyc:pyridoxal 5'-phosphate salvage II (plants): 3, 2
- metacyc:inosine-5'-phosphate biosynthesis I: 3, 3
- metacyc:inosine-5'-phosphate biosynthesis II: 3, 3
- metacyc:inosine-5'-phosphate biosynthesis III: 3, 3
- metacyc:aminomethylphosphonate degradation: 3, 3
- metacyc:glyphosate degradation III: 3, 3
- metacyc:UTP and CTP de novo biosynthesis: 3, 4
- metacyc:formaldehyde assimilation I (serine pathway): 3, 3
- metacyc:L-glutamine biosynthesis III: 3, 4
- metacyc:coenzyme A biosynthesis I: 3, 3
- metacyc:6-hydroxymethyl-dihydropterin diphosphate biosynthesis I: 3, 4
- metacyc:flavin biosynthesis II (archaea): 3, 3
- seed:UDP-N-acetylmuramate from Fructose-6-phosphate Biosynthesis: 3, 3
- seed:UDP-N-acetylmuramate from Fructose-6-phosphate Biosynthesis/Fructose6P to UDP N acetylglucosamine: 3, 3
- seed:UDP-N-acetylmuramate from Fructose-6-phosphate Biosynthesis/UDP N acetylglucosamine to UDP N acetylmuramate: 3, 3
- metacyc:2-methylbutanoate biosynthesis: 3, 0
- metacyc:ethanol degradation III: 3, 8
- metacyc:ethanol degradation IV: 3, 8
- metacyc:L-isoleucine biosynthesis II: 3, 4
- kegg:Taurine and hypotaurine metabolism: 3, 2
- metacyc:pyruvate fermentation to acetate II: 3, 5
- seed:Ethanolamine utilization: 3, 2
- seed:Ethanolamine utilization/Ethanolamine to AcetylCoA: 3, 2
- metacyc:L-arginine degradation VIII (arginine oxidase pathway): 3, 3
- seed:Glycerol and Glycerol-3-phosphate Uptake and Utilization: 3, 3
- seed:Glycerol and Glycerol-3-phosphate Uptake and Utilization/Glycerol3P to GlyceroneP: 3, 3
- seed:Glycerol and Glycerol-3-phosphate Uptake and Utilization/Glycerol to GlyceroneP: 3, 3
- seed:Glycerol and Glycerol-3-phosphate Uptake and Utilization/Glycerophosphocholine to GlyceroneP and Choline: 3, 3
- seed:Glycerol and Glycerol-3-phosphate Uptake and Utilization/Glycerophosphoethanolamine to GlyceroneP and Ethanolamine: 3, 3
- metacyc:L-histidine degradation I: 3, 3
- metacyc:L-histidine degradation III: 3, 3
- metacyc:L-histidine degradation VI: 3, 3
- metacyc:(R)- and (S)-3-hydroxybutanoate biosynthesis (engineered): 3, 5
- metacyc:2-methylpropene degradation: 3, 5
- metacyc:isoprene biosynthesis II (engineered): 3, 4
- metacyc:methyl tert-butyl ether degradation: 3, 5
- metacyc:mevalonate pathway I: 3, 4
- metacyc:mevalonate pathway II (archaea): 3, 4
- metacyc:mevalonate pathway III (archaea): 3, 4
- metacyc:L-lysine degradation X: 3, 1
- metacyc:NAD salvage pathway I: 3, 3
- metacyc:pyridine nucleotide cycling (plants): 3, 3
- metacyc:phosphopantothenate biosynthesis I: 3, 5
- metacyc:heme biosynthesis I (aerobic): 3, 3
- metacyc:heme biosynthesis II (anaerobic): 3, 3
- metacyc:superpathway of heme biosynthesis from uroporphyrinogen-III: 3, 3
- metacyc:L-lysine degradation II (L-pipecolate pathway): 3, 1